Pathway: Carbon fixation pathways in prokaryotes - Bacillus sp. BS34A
KEGG pathway bacl00720
Organism: Bacillus sp. BS34A (Prokaryotes > Bacteria > Bacilli > Bacillus)
The steps and any description are KEGG's general ones. This genome's genes are matched to them by orthology.
Class: Metabolism > Energy metabolism

[Phosphate acetyltransferase-acetate kinase pathway, acetyl-CoA => acetate (module M00579, complete in this genome)]
1) Acetyl-CoA <=> Acetyl phosphate. Acetyl-CoA + Orthophosphate <=> CoA + Acetyl phosphate (R00230, EC 2.3.1.8). Catalysed by phosphate acetyltransferase: eutD (BS34A_40840).
2) Acetyl phosphate <=> Acetate. ATP + Acetate <=> ADP + Acetyl phosphate (R00315, EC 2.7.2.1). Catalysed by acetate kinase: ackA (BS34A_32120).

[Reductive citrate cycle (Arnon-Buchanan cycle) (module M00173, partly present)]
1) Acetyl-CoA => Pyruvate. Reaction R01196 or R10866. No gene is listed for this step.
2) Pyruvate => Phosphoenolpyruvate. Reaction R00199 or R00206. No gene is listed for this step.
3) Phosphoenolpyruvate => Oxaloacetate. Reaction R00345. No gene is listed for this step.
* Alternative to steps 2-3: Pyruvate => Oxaloacetate. ATP + Pyruvate + HCO3- <=> ADP + Orthophosphate + Oxaloacetate (R00344, EC 6.4.1.1). Catalysed by pyruvate carboxylase: pycA (BS34A_16460).
4) Oxaloacetate => (S)-Malate. (S)-Malate + NAD+ <=> Oxaloacetate + NADH + H+ (R00342, EC 1.1.1.37). Catalysed by malate dehydrogenase: mdh (BS34A_31750).
5) (S)-Malate <=> Fumarate. (S)-Malate <=> Fumarate + H2O (R01082, EC 4.2.1.2). Catalysed by fumarate hydratase, class II: fumC (BS34A_36040).
6) Fumarate <=> Succinate. Quinone + Succinate <=> Hydroquinone + Fumarate (R02164, EC 1.3.5.1). Catalysed by succinate dehydrogenase flavoprotein subunit: sdhA (BS34A_31030); succinate dehydrogenase iron-sulfur subunit: sdhB (BS34A_31020); succinate dehydrogenase cytochrome b subunit: sdhC (BS34A_31040).
7) Succinate => Succinyl-CoA. ATP + Succinate + CoA <=> ADP + Orthophosphate + Succinyl-CoA (R00405, EC 6.2.1.5). Catalysed by succinyl-CoA synthetase alpha subunit: sucD (BS34A_17780); succinyl-CoA synthetase beta subunit: sucC (BS34A_17770).
8) Succinyl-CoA => 2-Oxoglutarate. Reaction R01197. No gene is listed for this step.
9) 2-Oxoglutarate => Isocitrate. Isocitrate + NADP+ <=> 2-Oxoglutarate + CO2 + NADPH + H+ (R00267, EC 1.1.1.42). Catalysed by isocitrate dehydrogenase: icd (BS34A_31760).
10) Isocitrate => cis-Aconitate. Isocitrate <=> cis-Aconitate + H2O (R01900, EC 4.2.1.3). Catalysed by aconitate hydratase: citB (BS34A_19940).
11) cis-Aconitate => Citrate. Citrate <=> cis-Aconitate + H2O (R01325, EC 4.2.1.3). Catalysed by aconitate hydratase: citB.
12) Citrate => (3S)-Citryl-CoA. Reaction R01322. No gene is listed for this step.
13) (3S)-Citryl-CoA => Oxaloacetate + Acetyl-CoA. Reaction R00354. No gene is listed for this step.

[Further reactions]
* Acetyl-CoA => Malonyl-CoA. ATP + Acetyl-CoA + HCO3- <=> ADP + Orthophosphate + Malonyl-CoA (R00742, EC 6.4.1.2). Catalysed by acetyl-CoA carboxylase, biotin carboxylase subunit: yngH (BS34A_20210), accC (BS34A_26720); acetyl-CoA carboxylase carboxyl transferase subunit alpha: accA (BS34A_31830); acetyl-CoA carboxylase carboxyl transferase subunit beta: accD (BS34A_31840); acetyl-CoA carboxylase biotin carboxyl carrier protein: yngHB (BS34A_20200), accB (BS34A_26730).
* (S)-Methylmalonyl-CoA => (R)-Methylmalonyl-CoA. (R)-Methylmalonyl-CoA <=> (S)-Methylmalonyl-CoA (R02765, EC 5.1.99.1). Catalysed by methylmalonyl-CoA/ethylmalonyl-CoA epimerase: BS34A_26280.
* Acetoacetyl-CoA => Acetyl-CoA. 2 Acetyl-CoA <=> CoA + Acetoacetyl-CoA (R00238, EC 2.3.1.9). Catalysed by acetyl-CoA C-acetyltransferase: mmgA (BS34A_26530), yhfS (BS34A_11490).
* 10-Formyltetrahydrofolate => 5,10-Methenyltetrahydrofolate. 5,10-Methenyltetrahydrofolate + H2O <=> 10-Formyltetrahydrofolate + H+ (R01655, EC 3.5.4.9). Catalysed by methylenetetrahydrofolate dehydrogenase (NADP+) / methenyltetrahydrofolate cyclohydrolase: folD (BS34A_26690).
* 5,10-Methenyltetrahydrofolate => 5,10-Methylenetetrahydrofolate. 5,10-Methylenetetrahydrofolate + NADP+ <=> 5,10-Methenyltetrahydrofolate + NADPH (R01220, EC 1.5.1.5). Catalysed by methylenetetrahydrofolate dehydrogenase (NADP+) / methenyltetrahydrofolate cyclohydrolase: folD.
* Acetate => Acetyl-CoA. ATP + Acetate + CoA <=> AMP + Diphosphate + Acetyl-CoA (R00235, EC 6.2.1.1). Catalysed by acetyl-CoA synthetase: ytcI (BS34A_32210), acsA (BS34A_32350).

[Modules complete in this genome]
* Phosphate acetyltransferase-acetate kinase pathway, acetyl-CoA => acetate (M00579)
